One subsystem of 1284663.3 (emmamglass/PATHGENN), a genome-scale metabolic model of Lactiplantibacillus plantarum ZJ316: 3 reactions and 11 genes.
The model file names no subsystems; reactions are grouped by the subsystem or pathway that their identifiers have in BiGG, VMH, KEGG or MetaCyc, so a group may be only a fragment of its pathway.
Identifiers like wei:EQG49_11970 are KEGG genes, often of other species, which seem to stand in for this genome's matching genes.

reaction | equation | compartment | EC | gene rule | PMID
2-phenyl-1,3-propanediol monocarbamate:NAD+ oxidoreductase | 2-Phenyl-1,3-propanediol monocarbamate + NAD <-> 3-Carbamoyl-2-phenylpropionaldehyde + NADH + H+ | cytosol | 1.1.1.1 | wei:EQG49_11970 or lpj:JDM1_0090 or lros:LROSL1_0248 or lpj:JDM1_1399 or lpl:lp_1665 or lps:LPST_C0068 or lpj:JDM1_2308 or reh:H16_B1699 or btm:MC28_2655 or lpt:zj316_0295 or btro:FJR70_10400 | -
4-hydroxy-5-phenyltetrahydro-1,3-oxazin-2-one:NAD+ oxidoreductase | 4-Hydroxy-5-phenyltetrahydro-1,3-oxazin-2-one + NAD -> 5-Phenyl-1,3-oxazinane-2,4-dione + NADH + H+ | cytosol | 1.1.1.1 | wei:EQG49_11970 or lpj:JDM1_0090 or lros:LROSL1_0248 or lpj:JDM1_1399 or lpl:lp_1665 or lps:LPST_C0068 or lpj:JDM1_2308 or reh:H16_B1699 or btm:MC28_2655 or lpt:zj316_0295 or btro:FJR70_10400 | -
alcophosphamide:NAD+ oxidoreductase | Aldophosphamide + NADH + H+ <-> Alcophosphamide + NAD | cytosol | 1.1.1.1 | wei:EQG49_11970 or lpj:JDM1_0090 or lros:LROSL1_0248 or lpj:JDM1_1399 or lpl:lp_1665 or lps:LPST_C0068 or lpj:JDM1_2308 or reh:H16_B1699 or btm:MC28_2655 or lpt:zj316_0295 or btro:FJR70_10400 | -

Genes: wei:EQG49_11970, lpj:JDM1_0090, lros:LROSL1_0248, lpj:JDM1_1399, lpl:lp_1665, lps:LPST_C0068, lpj:JDM1_2308, reh:H16_B1699, btm:MC28_2655, lpt:zj316_0295, btro:FJR70_10400

Subsystem: Drug metabolism - cytochrome P450